Cardiolipin Biosynthesis CL(15:0/i-18:0/18:2(9Z,11Z)/18:2(9Z,11Z)) (SMP0301347)

Organism: Mus musculus
Category: Metabolite Pathway / Metabolic

Description
Cardiolipin (CL) is an important component of the inner mitochondrial membrane where it constitutes about 20% of the total lipid composition. It is essential for the optimal function of numerous enzymes that are involved in mitochondrial energy metabolism (Wikipedia). Cardiolipin biosynthesis occurs mainly in the mitochondria, but there also exists an alternative synthesis route for CDP-diacylglycerol that takes place in the endoplasmic reticulum. This second route may supplement this pathway. All membrane-localized enzymes are coloured dark green in the image. First, dihydroxyacetone phosphate (or glycerone phosphate) from glycolysis is used by the cytosolic enzyme glycerol-3-phosphate dehydrogenase [NAD(+)] to synthesize sn-glycerol 3-phosphate. Second, the mitochondrial outer membrane enzyme glycerol-3-phosphate acyltransferase esterifies an acyl-group to the sn-1 position of sn-glycerol 3-phosphate to form 1-acyl-sn-glycerol 3-phosphate (lysophosphatidic acid or LPA). Third, the enzyme 1-acyl-sn-glycerol-3-phosphate acyltransferase converts LPA into phosphatidic acid (PA or 1,2-diacyl-sn-glycerol 3-phosphate) by esterifying an acyl-group to the sn-2 position of the glycerol backbone. PA is then transferred to the inner mitochondrial membrane to continue cardiolipin synthesis. Fourth, magnesium-dependent phosphatidate cytidylyltransferase catalyzes the conversion of PA into CDP-diacylglycerol. Fifth, CDP-diacylglycerol--glycerol-3-phosphate 3-phosphatidyltransferase synthesizes phosphatidylglycerophosphate (PGP). Sixth, phosphatidylglycerophosphatase and protein-tyrosine phosphatase dephosphorylates PGP to form phosphatidylglycerol (PG). Last, cardiolipin synthase catalyzes the synthesis of cardiolipin by transferring a phosphatidyl group from a second CDP-diacylglycerol to PG. It requires a divalent metal cation cofactor.

References
PMID 3027100, PMID 3755721, PMID 3015943, PMID 1721057, PMID 16682971, PMID 16141072